One subsystem of 1343064.4 (emmamglass/PATHGENN), a genome-scale metabolic model of Staphylococcus aureus subsp. aureus ST772-MRSA-V: 3 reactions and 2 genes.
The model file names no subsystems; reactions are grouped by the subsystem or pathway that their identifiers have in BiGG, VMH, KEGG or MetaCyc, so a group may be only a fragment of its pathway.
The model names genes by KEGG entries, such as sau:SA2348. These are probably homologs, not this organism's own genes.

1. 4,4'-Diapophytoene:Fad Oxidoreductase, EC 1.3.8.2
   FADH2 + (4E,6E,8E,10E,12E,14E,16E,18E,20E)-2,6,10,15,19,23-hexamethyltetracosa-2,4,6,8,10,12,14,16,18,20,22-undecaene → 4,4'-Diaponeurosporene + FAD  (cytosol)
   Genes: sau:SA2348

2. Presqualene-Diphosphate Diphosphate-Lyase (15-Cis-4,4'-Diapophytoene-Forming), EC 2.5.1.96
   Presqualene diphosphate → PPi + H+ + Dehydrosqualene  (cytosol)
   Genes: sam:MW2483

3. 4,4'-Diapophytoene:Fad Oxidoreductase, EC 1.3.8.2
   Dehydrosqualene → 4,4'-Diaponeurosporene + 6 H+  (cytosol)
   Genes: sau:SA2348

Subsystem: Carotenoid biosynthesis